metacyc:pyruvate fermentation to ethanol I in Escherichia coli K-12
Subsystem of Escherichia coli str. K-12 substr. MG1655 (brsynth/rpExtractSink), a genome-scale metabolic model of Escherichia coli K-12. It holds 3 reactions and 10 genes.
The model file names no subsystems; reactions are grouped by the subsystem or pathway that their identifiers have in BiGG, VMH, KEGG or MetaCyc, so a group may be only a fragment of its pathway.

- H(+) + NADH + acetaldehyde <-> ethanol + NAD(+) in the cytoplasm. R7440BED0 (EC 1.1.1.1, 1.1.1.71), encoded by ADHE_ECOLI or ADHP_ECOLI or FRMA_ECOLI.
- CoA + acetaldehyde + NAD(+) <-> H(+) + NADH + acetyl-CoA in the cytoplasm. R60B0BE3 (EC 1.2.1.10), encoded by ACDH_ECOLI or ADHE_ECOLI.
- CoA + pyruvate -> acetyl-CoA + formate in the cytoplasm. R9794A35C (EC 2.3.1.54), encoded by (GRCA_ECOLI and PFLA_ECOLI and PFLB_ECOLI) or (PFLA_ECOLI and PFLB_ECOLI) or (PFLA_ECOLI and TDCE_ECOLI) or (PFLC_ECOLI and PFLD_ECOLI).